One subsystem of 1263002.0 (lanl/friendlyNets), a genome-scale metabolic model of Firmicutes bacterium CAG:124: 3 reactions and 2 genes.
The model file names no subsystems; reactions are grouped by the subsystem or pathway that their identifiers have in BiGG, VMH, KEGG or MetaCyc, so a group may be only a fragment of its pathway.

1. sn-Glycero-3-phosphocholine glycerophosphohydrolase, EC 3.1.4.2, 3.1.4.46
   Glycerophosphocholine + H2O → Choline + H+ + Glycerol-3-phosphate  (cytosol)
   Genes: CCY42161.1 or CCY42040.1

2. CDPglycerol phosphoglycerohydrolase, EC 3.6.1.16
   CMP + 2 H+ + Glycerol-3-phosphate → H2O + CDPglycerol  (cytosol)

3. sn-Glycero-3-phosphoethanolamine glycerophosphohydrolase, EC 3.1.4.2, 3.1.4.46
   H2O + Glycerophosphoethanolamine → Aminoethanol + H+ + Glycerol-3-phosphate  (cytosol)
   Genes: CCY42161.1 or CCY42040.1

Subsystem: Glycerophospholipid metabolism